A KEGG organism pathway
Organism: Oncorhynchus gorbuscha (pink salmon) (Eukaryotes > Animals > Fishes > other Teleostei) (part 9 of 13)
The steps and any description are KEGG's general ones. This genome's genes are matched to them by orthology.

Further reactions
FAD <=> FMN. FAD + H2O <=> AMP + FMN (R00160, EC 3.6.1.9). Catalysed by ectonucleotide pyrophosphatase/phosphodiesterase family member 1/3: enpp1, 123994859, 124012803.
Thiamin diphosphate <=> Thiamin monophosphate. Thiamin diphosphate + H2O <=> Thiamin monophosphate + Orthophosphate (R00615, EC 3.6.1.15). Catalysed by nucleoside-triphosphatase: ntpcr.
Thiamin diphosphate <=> Thiamin triphosphate. Thiamin triphosphate + H2O <=> Thiamin diphosphate + Orthophosphate (R00618, EC 3.6.1.28). Catalysed by thiamine-triphosphatase: thtpa (124039658).
Thiamin diphosphate <=> Thiamin triphosphate. Thiamin diphosphate + ADP <=> Thiamin triphosphate + AMP (R11319, EC 2.7.4.3). Catalysed by adenylate kinase: ak8, 124043607, 124048939.
1-Phosphatidyl-D-myo-inositol <=> Inositol 1-phosphate. 1-Phosphatidyl-D-myo-inositol + H2O <=> Inositol 1-phosphate + 1,2-Diacyl-sn-glycerol (R03332, EC 3.1.4.11, 4.6.1.13). Catalysed by phosphatidylinositol phospholipase C, gamma-1: 123996699, plcg1; 1-phosphatidylinositol phosphodiesterase: 123997724, si:dkey-266f7.9 (124042781); phosphatidylinositol phospholipase C, delta: 123991459, 124000260, plcd4a, plcd1b, 124015986, plcd1a, plcd4b, 124043782, plcd3b; phosphatidylinositol phospholipase C, beta: 123990995, 123990996, 123995278, 123995279, 124002240, plcb2, 124008217, 124013828, 124046398, 124046548; phosphatidylinositol phospholipase C, gamma-2: plcg2; phosphatidylinositol phospholipase C, epsilon: 124040014; phosphatidylinositol phospholipase C, zeta: 123995794; phosphatidylinositol phospholipase C, eta: 124005158.
myo-Inositol + CDP-diacylglycerol <=> 1-Phosphatidyl-D-myo-inositol. CDP-diacylglycerol + myo-Inositol <=> CMP + 1-Phosphatidyl-D-myo-inositol (R01802, EC 2.7.8.11). Catalysed by CDP-diacylglycerol--inositol 3-phosphatidyltransferase: cdipt (124000259).
1-Phosphatidyl-D-myo-inositol <=> 1-Phosphatidyl-1D-myo-inositol 3-phosphate. ATP + 1-Phosphatidyl-D-myo-inositol <=> ADP + 1-Phosphatidyl-1D-myo-inositol 3-phosphate (R03362, EC 2.7.1.137, 2.7.1.154). Catalysed by phosphatidylinositol 3-kinase: pik3c3 (124014089); phosphatidylinositol-4-phosphate 3-kinase: pik3c2g (124032178), 124037555.
1-Phosphatidyl-D-myo-inositol <=> 1-Phosphatidyl-1D-myo-inositol 3-phosphate. 1-Phosphatidyl-1D-myo-inositol 3-phosphate + H2O <=> 1-Phosphatidyl-D-myo-inositol + Orthophosphate (R03363, EC 3.1.3.64, 3.1.3.67). Catalysed by myotubularin: 124007894, 124013781; phosphatidylinositol-3,4,5-trisphosphate 3-phosphatase and dual-specificity protein phosphatase PTEN: 124038256, 124040034, 124041252, ptenb (124048158).
1-Phosphatidyl-D-myo-inositol <=> 1-Phosphatidyl-1D-myo-inositol 4-phosphate. 1-Phosphatidyl-1D-myo-inositol 4-phosphate + H2O <=> 1-Phosphatidyl-D-myo-inositol + Orthophosphate (R11680, EC 3.1.3.-). Catalysed by phosphatidylinositol 4-phosphatase: 124038106, inpp5f (124040820).
1-Phosphatidyl-1D-myo-inositol 4-phosphate <=> 1-Phosphatidyl-D-myo-inositol 4,5-bisphosphate. 1-Phosphatidyl-D-myo-inositol 4,5-bisphosphate + H2O <=> 1-Phosphatidyl-1D-myo-inositol 4-phosphate + Orthophosphate (R04404, EC 3.1.3.36). Catalysed by inositol polyphosphate 5-phosphatase INPP5B/F: 123997582, inpp5b (124004687), ocrl (124010519); inositol polyphosphate 5-phosphatase INPP5E: 124033371; synaptojanin: synj1 (124007166).
1-Phosphatidyl-1D-myo-inositol 4-phosphate <=> 1-Phosphatidyl-1D-myo-inositol 3,4-bisphosphate. ATP + 1-Phosphatidyl-1D-myo-inositol 4-phosphate <=> ADP + 1-Phosphatidyl-1D-myo-inositol 3,4-bisphosphate (R05795, EC 2.7.1.154). Catalysed by phosphatidylinositol-4-phosphate 3-kinase: pik3c2g, 124037555.
1-Phosphatidyl-1D-myo-inositol 3,4-bisphosphate <=> 1-Phosphatidyl-1D-myo-inositol 3-phosphate. 1-Phosphatidyl-1D-myo-inositol 3,4-bisphosphate + H2O <=> 1-Phosphatidyl-1D-myo-inositol 3-phosphate + Orthophosphate (R07299, EC 3.1.3.66). Catalysed by inositol polyphosphate-4-phosphatase: 124001345, 124044360.
(GlcN)1 (Ino(acyl)-P)1 (Man)4 (EtN)1 (P)1 <=> (GlcN)1 (Ino(acyl)-P)1 (Man)4 (EtN)2 (P)2. Phosphatidylethanolamine + G00140 <=> 1,2-Diacyl-sn-glycerol + G00141 (R05923, EC 2.7.-.-). Catalysed by GPI ethanolamine phosphate transferase 3 subunit O: pigo.
Menaquinone <=> Menaquinol. Menaquinone + H+ + NADH <=> Menaquinol + NAD+ (R02964, EC 1.6.5.2). Catalysed by NAD(P)H dehydrogenase (quinone): nqo1 (124018496).
2-Polyprenyl-6-methoxyphenol <=> 2-Polyprenyl-6-methoxy-1,4-benzoquinone. 2-Polyprenyl-6-methoxyphenol + Oxygen <=> 2-Polyprenyl-6-methoxy-1,4-benzoquinone + H2O (R08773, EC 1.14.13.-). Catalysed by 4-hydroxy-3-polyprenylbenzoate 5-hydroxylase / 2-methoxy-6-polyprenylphenol 4-hydroxylase: 124001114, coq6.
2-Polyprenyl-6-methoxy-1,4-benzoquinone <=> 2-Polyprenyl-3-methyl-6-methoxy-1,4-benzoquinone. 2-Polyprenyl-6-methoxy-1,4-benzoquinone + S-Adenosyl-L-methionine <=> 2-Polyprenyl-3-methyl-6-methoxy-1,4-benzoquinone + S-Adenosyl-L-homocysteine (R08774). Catalysed by 2-methoxy-6-polyprenyl-1,4-benzoquinol methylase: coq5.
L-Homocysteine <=> L-Methionine. S-Methyl-L-methionine + L-Homocysteine <=> 2 L-Methionine (R11063, EC 2.1.1.10). Catalysed by homocysteine S-methyltransferase: zgc:172121 (123996060).
UDP-glucose <=> D-Glucose 1-phosphate. UDP-glucose + H2O <=> UMP + D-Glucose 1-phosphate (R00287, EC 3.6.1.9). Catalysed by ectonucleotide pyrophosphatase/phosphodiesterase family member 1/3: enpp1, 123994859, 124012803.
Sucrose <=> D-Glucose + D-Fructose. Sucrose + H2O <=> D-Fructose + D-Glucose (R00801, EC 3.2.1.20). Catalysed by maltase-glucoamylase: si; lysosomal alpha-glucosidase: 124003753, 124025282.
D-Glucose 1-phosphate <=> alpha-D-Glucose 1,6-bisphosphate. 3-Phospho-D-glyceroyl phosphate + D-Glucose 1-phosphate <=> 3-Phospho-D-glycerate + alpha-D-Glucose 1,6-bisphosphate (R01660, EC 2.7.1.106). Catalysed by glucose-1,6-bisphosphate synthase: pgm2l1 (124005849).
Cellobiose <=> D-Glucose. Cellobiose + H2O <=> 2 D-Glucose (R00306, EC 3.2.1.21). Catalysed by beta-glucosidase: gba3.
Cellodextrin <=> Cellobiose. Cellodextrin + (n-2) H2O <=> (n-2) D-Glucose + Cellobiose (R02887, EC 3.2.1.21). Catalysed by beta-glucosidase: gba3.
beta-D-Glucoside <=> D-Glucose. beta-D-Glucoside + H2O <=> D-Glucose + ROH (R03527, EC 3.2.1.21). Catalysed by beta-glucosidase: gba3.
UDP-glucuronate <=> D-Glucuronate. UDP-glucuronate + H2O <=> UDP + D-Glucuronate (R08615, EC 2.4.1.17). Catalysed by glucuronosyltransferase: 123998832, 123999467, ugt5g2, 124008565, 124013947, 124015489, 124015499, 124032031, 124033802, 124033803, 124034461, 124034462, 124035066, 124035781, 124039804, 124042213, 124042779, 124044094, 124045798, 124048443.
D-Glucuronolactone <=> D-Glucarate. D-Glucuronolactone + NAD+ + 2 H2O <=> D-Glucarate + NADH + H+ (R02957, EC 1.2.1.3). Catalysed by aldehyde dehydrogenase (NAD+): 123992472, 123992473, aldh3a2b, 123997967, aldh16a1, 124005165, 124005738; aldehyde dehydrogenase family 9 member A1: aldh9a1a.1, aldh9a1b; aldehyde dehydrogenase family 7 member A1: aldh7a1.
L-Arabitol <=> L-Arabinose. L-Arabitol + NAD+ <=> L-Arabinose + NADH + H+ (R01758, EC 1.1.1.21). Catalysed by aldehyde reductase: 123994668.
L-Arabitol <=> L-Arabinose. L-Arabitol + NADP+ <=> L-Arabinose + NADPH + H+ (R01759, EC 1.1.1.21). Catalysed by aldehyde reductase: 123994668.
(GlcNAc)3 (Man)3 (Asn)1 <=> (GlcNAc)3 (LFuc)1 (Man)3 (Asn)1. GDP-L-fucose + G00014 <=> GDP + G10770 (R09319, EC 2.4.1.68). Catalysed by glycoprotein 6-alpha-L-fucosyltransferase: 123990903, 123995379, 124001310, 124046663.
(Gal)1 (GlcNAc)3 (LFuc)1 (Man)3 (Asn)1 <=> (Gal)1 (GlcNAc)2 (LFuc)1 (Man)3 (Asn)1. G13057 + H2O <=> N-Acetyl-D-glucosamine + G13058 (R09323, EC 3.2.1.52). Catalysed by hexosaminidase: zgc:113333 (123998809), hexd (124040092).
Indole-3-acetaldehyde <=> Indole-3-acetate. Indole-3-acetaldehyde + NAD+ + H2O <=> Indole-3-acetate + NADH + H+ (R02678, EC 1.2.1.3). Catalysed by aldehyde dehydrogenase (NAD+): 123992472, 123992473, aldh3a2b, 123997967, aldh16a1, 124005165, 124005738; aldehyde dehydrogenase family 9 member A1: aldh9a1a.1, aldh9a1b; aldehyde dehydrogenase family 7 member A1: aldh7a1.
L-Tryptophan <=> Indolepyruvate. L-Tryptophan + H2O + Oxygen <=> Indolepyruvate + Ammonia + Hydrogen peroxide (R00677, EC 1.4.3.2). Catalysed by L-amino-acid oxidase: 123993959, 124004792.
3,4-Dihydroxyphenylacetaldehyde <=> 3,4-Dihydroxyphenylacetate. 3,4-Dihydroxyphenylacetaldehyde + NAD+ + H2O <=> 3,4-Dihydroxyphenylacetate + NADH + H+ (R03300, EC 1.2.1.5). Catalysed by aldehyde dehydrogenase (NAD(P)+): 123998682, 124016019, aldh3b4.
3,4-Dihydroxyphenylacetaldehyde <=> 3,4-Dihydroxyphenylacetate. 3,4-Dihydroxyphenylacetaldehyde + NADP+ + H2O <=> 3,4-Dihydroxyphenylacetate + NADPH + H+ (R03302, EC 1.2.1.5). Catalysed by aldehyde dehydrogenase (NAD(P)+): 123998682, 124016019, aldh3b4.
L-Formylkynurenine <=> Formylanthranilate. L-Formylkynurenine + H2O <=> Formylanthranilate + L-Alanine (R03936, EC 3.7.1.3). Catalysed by kynureninase: kynu.
Formylanthranilate <=> Anthranilate. Formylanthranilate + H2O <=> Formate + Anthranilate (R00988, EC 3.5.1.9). Catalysed by arylformamidase: afmid.
Anthranilate <=> L-Kynurenine. L-Kynurenine + H2O <=> Anthranilate + L-Alanine (R00987, EC 3.7.1.3). Catalysed by kynureninase: kynu.
L-Kynurenine <=> 4-(2-Aminophenyl)-2,4-dioxobutanoate. L-Kynurenine + 2-Oxoglutarate <=> 4-(2-Aminophenyl)-2,4-dioxobutanoate + L-Glutamate (R01956, EC 2.6.1.7). Catalysed by kynurenine---oxoglutarate transaminase / cysteine-S-conjugate beta-lyase / glutamine---phenylpyruvate transaminase: kyat1, 123996553; kynurenine/2-aminoadipate aminotransferase: 124014514.
3-Hydroxyanthranilate <=> Cinnavalininate. 2 3-Hydroxyanthranilate + 4 Oxygen <=> Cinnavalininate + 2 Superoxide + 2 Hydrogen peroxide + 2 H+ (R02670, EC 1.11.1.6). Catalysed by catalase: cat.
Nicotinate D-ribonucleotide <=> Nicotinate. Nicotinate D-ribonucleotide + Diphosphate + ADP + Orthophosphate <=> Nicotinate + 5-Phospho-alpha-D-ribose 1-diphosphate + ATP + H2O + H+ (R01724, EC 6.3.4.21). Catalysed by nicotinate phosphoribosyltransferase: naprt (123996700).
Nicotinamide <=> 1-Methylnicotinamide. S-Adenosyl-L-methionine + Nicotinamide + H+ <=> S-Adenosyl-L-homocysteine + 1-Methylnicotinamide (R01269, EC 2.1.1.1). Catalysed by nicotinamide N-methyltransferase: zgc:64002 (123990966).
1-Methylnicotinamide <=> N1-Methyl-4-pyridone-5-carboxamide. 1-Methylnicotinamide + Oxygen + H2O <=> N1-Methyl-4-pyridone-5-carboxamide + Hydrogen peroxide + H+ (R04085, EC 1.2.3.1). Catalysed by aldehyde oxidase: 124008373, aox5.
1-Methylnicotinamide <=> N1-Methyl-2-pyridone-5-carboxamide. 1-Methylnicotinamide + Oxygen + H2O <=> N1-Methyl-2-pyridone-5-carboxamide + Hydrogen peroxide + H+ (R08408, EC 1.2.3.1). Catalysed by aldehyde oxidase: 124008373, aox5.
Nicotinate D-ribonucleotide <=> Deamino-NAD+. Deamino-NAD+ + H2O <=> AMP + Nicotinate D-ribonucleotide (R03004, EC 3.6.1.22, 3.6.1.9). Catalysed by ectonucleotide pyrophosphatase/phosphodiesterase family member 1/3: enpp1, 123994859, 124012803; NAD+ diphosphatase: nudt12 (124033973), nudt13 (124048183).
Nicotinate D-ribonucleotide <=> Nicotinate D-ribonucleoside. Nicotinate D-ribonucleotide + H2O <=> Nicotinate D-ribonucleoside + Orthophosphate (R03346, EC 3.1.3.5). Catalysed by 5'-nucleotidase: 123990911, 123995373, 124002313, 124003205, 124007111, 124009754, 124012283, 124015450, 124034943, nt5c2a, 124045242, 124048217, 124048861; 5'-nucleotidase: 123990639, nt5e, 124001911.
Nicotinate D-ribonucleoside <=> Nicotinate. Nicotinate D-ribonucleoside + Orthophosphate <=> Nicotinate + alpha-D-Ribose 1-phosphate + H+ (R02295, EC 2.4.2.1). Catalysed by purine-nucleoside phosphorylase: pnp4a, 124014340.
Nicotinate D-ribonucleotide <=> Nicotinate D-ribonucleoside. Nicotinate D-ribonucleotide + ADP <=> Nicotinate D-ribonucleoside + ATP (R03347, EC 2.7.1.173). Catalysed by nicotinamide/nicotinate riboside kinase: mibp2 (124033534).
NAD+ <=> Nicotinamide. NAD+ + H2O <=> Nicotinamide + ADP-ribose (R00102, EC 3.2.2.6). Catalysed by ADP-ribosyl cyclase 1: 124039734, 124039735.
NAD+ <=> NADP+. ATP + NAD+ <=> ADP + NADP+ (R00104, EC 2.7.1.23). Catalysed by NAD+ kinase: nadkb (124009819), 124019001, nadka (124045834), nadk2 (124048752).
NAD+ <=> Nicotinamide. NAD+ + Histone N6-acetyl-L-lysine + H2O <=> Nicotinamide + Histone-L-lysine + O-Acetyl-ADP-ribose + H+ (R10633, EC 2.3.1.286). Catalysed by NAD-dependent protein deacetylase sirtuin 1: 124038101, 124041450; NAD-dependent protein deacetylase sirtuin 2: sirt2 (123992934); NAD-dependent protein deacetylase sirtuin 3: 124019858, 124019886, 124023653, si:dkey-103i16.6 (124035008); NAD-dependent protein deacetylase/lipoamidase sirtuin 4: sirt4 (124002506); NAD-dependent protein deacetylase sirtuin 5: 124038057, 124041772; NAD-dependent protein deacetylase sirtuin 6: sirt6 (124040841); NAD-dependent protein deacetylase sirtuin 7: 124019153.
NAD+ <=> Nicotinamide. NAD+ + Protein N6-acetyl-L-lysine + H2O <=> Nicotinamide + Protein lysine + O-Acetyl-ADP-ribose + H+ (R10634, EC 2.3.1.286). Catalysed by NAD-dependent protein deacetylase sirtuin 1: 124038101, 124041450; NAD-dependent protein deacetylase sirtuin 2: sirt2; NAD-dependent protein deacetylase sirtuin 3: 124019858, 124019886, 124023653, si:dkey-103i16.6; NAD-dependent protein deacetylase/lipoamidase sirtuin 4: sirt4; NAD-dependent protein deacetylase sirtuin 5: 124038057, 124041772; NAD-dependent protein deacetylase sirtuin 6: sirt6; NAD-dependent protein deacetylase sirtuin 7: 124019153.
NAD+ <=> NADP+. NADPH + NAD+ + H+ <=> NADP+ + NADH + H+ (R13176, EC 7.1.1.1). Catalysed by proton-translocating NAD(P)+ transhydrogenase: 124033527, nnt2 (124033528).
dGDP <=> dGTP. dGTP + Pyruvate <=> dGDP + Phosphoenolpyruvate (R01858, EC 2.7.1.40). Catalysed by pyruvate kinase: 124006196, 124033797, pkma.
dCDP <=> dCMP. ATP + dCMP <=> ADP + dCDP (R01665, EC 2.7.4.14). Catalysed by UMP-CMP kinase: 124009321; UMP-CMP kinase 2, mitochondrial: cmpk2.
dCDP <=> dCMP. dCDP + H2O <=> dCMP + Orthophosphate (R01667, EC 3.6.1.12). Catalysed by dCTP diphosphatase: 124001146, 124013366.
Links Enzyme N6-(lipoyl)lysine + 4-Methyl-2-oxopentanoate and [Dihydrolipoyllysine-residue (2-methylpropanoyl)transferase] S-(3-methylbutanoyl)dihydrolipoyllysine. 4-Methyl-2-oxopentanoate + Enzyme N6-(lipoyl)lysine <=> [Dihydrolipoyllysine-residue (2-methylpropanoyl)transferase] S-(3-methylbutanoyl)dihydrolipoyllysine + CO2 (R01702, EC 1.2.4.4). Catalysed by 2-oxoisovalerate dehydrogenase E1 component subunit alpha: bckdha; 2-oxoisovalerate dehydrogenase E1 component subunit beta: 123997519, 124005866.
L-Arginine <=> N(omega)-Hydroxyarginine. L-Arginine + Oxygen + NADPH + H+ <=> N(omega)-Hydroxyarginine + NADP+ + H2O (R00558, EC 1.14.13.39). Catalysed by nitric-oxide synthase, brain: nos1 (124034044), 124035286; nitric-oxide synthase, inducible: 124005468.
N(omega)-Hydroxyarginine <=> Nitric oxide. NADPH + 2 N(omega)-Hydroxyarginine + 2 Oxygen + H+ <=> NADP+ + 2 Nitric oxide + 2 L-Citrulline + 2 H2O (R00111, EC 1.14.13.39). Catalysed by nitric-oxide synthase, brain: nos1, 124035286; nitric-oxide synthase, inducible: 124005468.
4-Guanidinobutanoate <=> 4-Aminobutanoate. L-Arginine + 4-Aminobutanoate <=> L-Ornithine + 4-Guanidinobutanoate (R01989, EC 2.1.4.1). Catalysed by glycine amidinotransferase: gatm.
4-Aminobutanoate <=> Homocarnosine. ATP + L-Histidine + 4-Aminobutanoate <=> ADP + Orthophosphate + Homocarnosine (R01991, EC 6.3.2.11). Catalysed by carnosine synthase: 123993270, 124010849.
4-Aminobutanoate <=> Homocarnosine. Homocarnosine + H2O <=> 4-Aminobutanoate + L-Histidine (R01992, EC 3.4.13.18). Catalysed by cytosolic nonspecific dipeptidase: 124012566.
4-Guanidinobutanoate <=> 4-Aminobutanoate. 4-Guanidinobutanoate + H2O <=> 4-Aminobutanoate + Urea (R01990, EC 3.5.3.7). Catalysed by taurocyamine/4-guanidinobutanoate/3-guanidinopropanoate hydrolase: 124032181.
D-Arginine <=> 5-Guanidino-2-oxopentanoate. D-Arginine + H2O + Oxygen <=> 5-Guanidino-2-oxopentanoate + Ammonia + Hydrogen peroxide (R02923, EC 1.4.3.3). Catalysed by D-amino-acid oxidase: dao.2.
L-Citrulline <=> L-Arginine. 2 L-Arginine + 4 Oxygen + 3 NADPH + 3 H+ <=> 2 Nitric oxide + 2 L-Citrulline + 3 NADP+ + 4 H2O (R00557, EC 1.14.13.39). Catalysed by nitric-oxide synthase, brain: nos1, 124035286; nitric-oxide synthase, inducible: 124005468.
Pyridoxal phosphate <=> Pyridoxamine phosphate. Pyridoxamine phosphate + H2O + Oxygen <=> Pyridoxal phosphate + Ammonia + Hydrogen peroxide (R00277, EC 1.4.3.5). Catalysed by pyridoxamine 5'-phosphate oxidase: 124039212, pnpo.
Pyridoxamine phosphate <=> Pyridoxamine. ATP + Pyridoxamine <=> ADP + Pyridoxamine phosphate (R02493, EC 2.7.1.35). Catalysed by pyridoxine kinase: pdxkb.
Pyridoxamine phosphate <=> Pyridoxamine. Pyridoxamine + Orthophosphate <=> Pyridoxamine phosphate + H2O (R02494, EC 3.1.3.74). Catalysed by pyridoxal phosphatase: 124036419, 124048671; pyridoxal phosphate phosphatase PHOSPHO2: 124020589, 124024556.
D-Gluconic acid <=> D-Glucono-1,5-lactone. D-Glucono-1,5-lactone + H2O <=> D-Gluconic acid (R01519, EC 3.1.1.17). Catalysed by gluconolactonase: 124021859, 124029094.
D-Gluconic acid <=> 6-Phospho-D-gluconate. ATP + D-Gluconic acid <=> ADP + 6-Phospho-D-gluconate (R01737, EC 2.7.1.12). Catalysed by gluconokinase: 124034623.
Tryptamine <=> Indole-3-acetaldehyde. Tryptamine + H2O + Oxygen <=> Indole-3-acetaldehyde + Ammonia + Hydrogen peroxide (R02173, EC 1.4.3.22, 1.4.3.4). Catalysed by monoamine oxidase: maoa, 124044229, si:ch211-127i16.2; diamine oxidase: 123990292, aoc1 (124039670).
Pregnenolone <=> 3beta-Hydroxypregn-5-en-20-one sulfate. Pregnenolone + Sulfate <=> 3beta-Hydroxypregn-5-en-20-one sulfate + H2O (R08942, EC 3.1.6.2). Catalysed by steryl-sulfatase: sts.
Pregnenolone <=> 3beta-Hydroxypregn-5-en-20-one sulfate. Pregnenolone + 3'-Phosphoadenylyl sulfate <=> 3beta-Hydroxypregn-5-en-20-one sulfate + Adenosine 3',5'-bisphosphate (R08978, EC 2.8.2.2). Catalysed by alcohol sulfotransferase: sult2st3, sult2st2.
Androstenedione <=> 5alpha-Androstane-3,17-dione. 5alpha-Androstane-3,17-dione + NADP+ <=> Androstenedione + NADPH + H+ (R10242, EC 1.3.1.22). Catalysed by 3-oxo-5-alpha-steroid 4-dehydrogenase 1: srd5a1; 3-oxo-5-alpha-steroid 4-dehydrogenase 2: 124015479, srd5a2b; 3-oxo-5-alpha-steroid 4-dehydrogenase 3 / polyprenol reductase: srd5a3.
5alpha-Androstane-3,17-dione <=> Dihydrotestosterone. 5alpha-Androstane-3,17-dione + NADPH + H+ <=> Dihydrotestosterone + NADP+ (R13220, EC 1.1.1.64). Catalysed by testosterone 17beta-dehydrogenase (NADP+): hsd17b3, 124036524.
Androsterone <=> Androsterone glucuronide. Androsterone + UDP-glucuronate <=> Androsterone glucuronide + UDP (R02478, EC 2.4.1.17). Catalysed by glucuronosyltransferase: 123998832, 123999467, ugt5g2, 124008565, 124013947, 124015489, 124015499, 124032031, 124033802, 124033803, 124034461, 124034462, 124035066, 124035781, 124039804, 124042213, 124042779, 124044094, 124045798, 124048443.
Progesterone <=> 5beta-Pregnane-3,20-dione. 5beta-Pregnane-3,20-dione + Acceptor <=> Progesterone + Reduced acceptor (R02215, EC 1.3.99.6). Catalysed by 3-oxo-5-beta-steroid 4-dehydrogenase: 124038526.
Progesterone <=> 5beta-Pregnane-3,20-dione. Progesterone + NADPH + H+ <=> 5beta-Pregnane-3,20-dione + NADP+ (R02219, EC 1.3.1.3). Catalysed by 3-oxo-5-beta-steroid 4-dehydrogenase: 124038526.
Dehydroepiandrosterone <=> Dehydroepiandrosterone sulfate. Dehydroepiandrosterone sulfate + H2O <=> Dehydroepiandrosterone + Sulfate (R03404, EC 3.1.6.2). Catalysed by steryl-sulfatase: sts.
Dehydroepiandrosterone <=> Dehydroepiandrosterone sulfate. 3'-Phosphoadenylyl sulfate + Dehydroepiandrosterone <=> Adenosine 3',5'-bisphosphate + Dehydroepiandrosterone sulfate (R03405, EC 2.8.2.2). Catalysed by alcohol sulfotransferase: sult2st3, sult2st2.
Estrone <=> Estradiol-17beta. Estradiol-17beta + NAD+ <=> Estrone + NADH + H+ (R02352, EC 1.1.1.62). Catalysed by 17beta-estradiol 17-dehydrogenase / very-long-chain 3-oxoacyl-CoA reductase: hsd20b2 (124010042), 124033503, 124039640; 17beta-estradiol 17-dehydrogenase / 3alpha(17beta)-hydroxysteroid dehydrogenase (NAD+): hsd17b2; 17beta-estradiol 17-dehydrogenase / 3alpha(17beta)-hydroxysteroid dehydrogenase (NAD+) / 3-oxoacyl-[acyl-carrier protein] reductase alpha subunit: hsd17b8; 17beta-estradiol 17-dehydrogenase / 3beta-hydroxysteroid 3-dehydrogenase: hsd17b7.
Testosterone <=> Androstenediol. Testosterone + H+ + NADH <=> Androstenediol + NAD+ (R02499, EC 1.1.1.145, 5.3.3.1). Catalysed by 3beta-hydroxy-Delta5-steroid dehydrogenase / steroid Delta-isomerase: hsd3b1.
Estriol <=> 16alpha-Hydroxyestrone. Estriol + NAD+ <=> 16alpha-Hydroxyestrone + NADH + H+ (R04681, EC 1.1.1.62). Catalysed by 17beta-estradiol 17-dehydrogenase / very-long-chain 3-oxoacyl-CoA reductase: hsd20b2, 124033503, 124039640; 17beta-estradiol 17-dehydrogenase / 3alpha(17beta)-hydroxysteroid dehydrogenase (NAD+): hsd17b2; 17beta-estradiol 17-dehydrogenase / 3alpha(17beta)-hydroxysteroid dehydrogenase (NAD+) / 3-oxoacyl-[acyl-carrier protein] reductase alpha subunit: hsd17b8; 17beta-estradiol 17-dehydrogenase / 3beta-hydroxysteroid 3-dehydrogenase: hsd17b7.
Estriol <=> 16alpha-Hydroxyestrone. Estriol + NADP+ <=> 16alpha-Hydroxyestrone + NADPH + H+ (R04682, EC 1.1.1.62). Catalysed by 17beta-estradiol 17-dehydrogenase / very-long-chain 3-oxoacyl-CoA reductase: hsd20b2, 124033503, 124039640; 17beta-estradiol 17-dehydrogenase / 3alpha(17beta)-hydroxysteroid dehydrogenase (NAD+): hsd17b2; 17beta-estradiol 17-dehydrogenase / 3alpha(17beta)-hydroxysteroid dehydrogenase (NAD+) / 3-oxoacyl-[acyl-carrier protein] reductase alpha subunit: hsd17b8; 17beta-estradiol 17-dehydrogenase / 3beta-hydroxysteroid 3-dehydrogenase: hsd17b7.
Estrone <=> Estradiol-17beta. Estradiol-17beta + NADP+ <=> Estrone + NADPH + H+ (R02353, EC 1.1.1.62). Catalysed by 17beta-estradiol 17-dehydrogenase / very-long-chain 3-oxoacyl-CoA reductase: hsd20b2, 124033503, 124039640; 17beta-estradiol 17-dehydrogenase / 3alpha(17beta)-hydroxysteroid dehydrogenase (NAD+): hsd17b2; 17beta-estradiol 17-dehydrogenase / 3alpha(17beta)-hydroxysteroid dehydrogenase (NAD+) / 3-oxoacyl-[acyl-carrier protein] reductase alpha subunit: hsd17b8; 17beta-estradiol 17-dehydrogenase / 3beta-hydroxysteroid 3-dehydrogenase: hsd17b7.
Thymine <=> Thymidine. Thymidine + Orthophosphate <=> Thymine + 2-Deoxy-D-ribose 1-phosphate (R01570, EC 2.4.2.4). Catalysed by thymidine phosphorylase: 124019713, 124019715.
Thymidine <=> dTMP. ATP + Thymidine <=> ADP + dTMP (R01567, EC 2.7.1.21). Catalysed by thymidine kinase: tk1 (124020829), 124033848, 124035866.
dTMP <=> dTDP. dTDP + H2O <=> dTMP + Orthophosphate (R02092, EC 3.6.1.5). Catalysed by apyrase: 123996322, 124003949, 124004671, entpd1, 124029701.
dTDP <=> dTTP. dTTP + H2O <=> dTDP + Orthophosphate (R02095, EC 3.6.1.5). Catalysed by apyrase: 123996322, 124003949, 124004671, entpd1, 124029701.
dTTP <=> dTMP. dTTP + H2O <=> dTMP + Diphosphate (R11323, EC 3.6.1.9, 3.6.1.-). Catalysed by ectonucleotide pyrophosphatase/phosphodiesterase family member 1/3: enpp1, 123994859, 124012803; putative bifunctional nucleoside triphosphate pyrophosphatase / methyltransferase: asmtl.
Thymidine <=> dTMP. dTMP + H2O <=> Thymidine + Orthophosphate (R01569, EC 3.1.3.5, 3.1.3.89). Catalysed by 5'-nucleotidase: 123990911, 123995373, 124002313, 124003205, 124007111, 124009754, 124012283, 124015450, 124034943, nt5c2a, 124045242, 124048217, 124048861; 5'-deoxynucleotidase: hddc2; 5'-nucleotidase: 123990639, nt5e, 124001911.
iGb4-Cer + UDP-N-acetyl-D-galactosamine <=> (Gal)2 (GalNAc)2 (Glc)1 (Cer)1. UDP-N-acetyl-D-galactosamine + iGb4-Cer <=> UDP + G02977 (R11322, EC 2.4.1.88). Catalysed by globoside alpha-N-acetylgalactosaminyltransferase: 123995966, 124000716, 124004275, 124014534, 124015040, 124015201.
Thomsen-Friedenreich antigen <=> Sialyl T antigen. CMP-N-acetylneuraminate + Thomsen-Friedenreich antigen <=> CMP + Sialyl T antigen (R05913, EC 2.4.3.4). Catalysed by beta-galactoside alpha-2,3-sialyltransferase (sialyltransferase 4A): 124006696, 124012050, 124013218, 124022803, 124026744, 124035490; beta-galactoside alpha-2,3-sialyltransferase (sialyltransferase 4B): 124000292, 124037510.
Sialyl T antigen <=> (Gal)1 (GalNAc)1 (Neu5Ac)2 (Ser/Thr)1. CMP-N-acetylneuraminate + Sialyl T antigen <=> CMP + G00027 (R05914, EC 2.4.3.3, 2.4.3.7). Catalysed by N-acetylgalactosaminide alpha-2,6-sialyltransferase (sialyltransferase 7C): st6galnac3 (124009255); N-acetylgalactosaminide alpha-2,6-sialyltransferase (sialyltransferase 7D): st6galnac4 (124047947); alpha-N-acetylgalactosaminide alpha-2,6-sialyltransferase (sialyltransferase 7A): 124040394, 124043415; alpha-N-acetylgalactosaminide alpha-2,6-sialyltransferase (sialyltransferase 7B): 123999027, 124038469, 124040410.
(GalNAc)1 (GlcNAc)1 (Ser/Thr)1 <=> (Gal)1 (GalNAc)1 (GlcNAc)1 (Ser/Thr)1. UDP-D-galactose + G00031 <=> UDP + G00032 (R07628, EC 2.4.1.-). Catalysed by beta-1,4-galactosyltransferase 5: b4galt5.
Biotin <=> Biotinyl-5'-AMP. ATP + Biotin <=> Diphosphate + Biotinyl-5'-AMP (R01074, EC 6.3.4.10, 6.3.4.11, 6.3.4.15, 6.3.4.9). Catalysed by biotin---protein ligase: hlcs (123999580).
Biotinyl-5'-AMP <=> Holo-[carboxylase]. Biotinyl-5'-AMP + Apo-[carboxylase] <=> AMP + Holo-[carboxylase] (R05145, EC 6.3.4.10, 6.3.4.11, 6.3.4.15, 6.3.4.9). Catalysed by biotin---protein ligase: hlcs.
HCO3- <=> CO2. HCO3- + H+ <=> CO2 + H2O (R10092, EC 4.2.1.1). Catalysed by carbonic anhydrase: 123998186, 123999597, 124005931, 124009779, 124029013, 124029458, ca6 (124032386), 124033496, 124035093, ca12 (124037360), 124038080, 124040960, 124044979, car15 (124047845); carbonic anhydrase 2: cahz (124009679), 124039728, 124041839; carbonic anhydrase 4: 123992754, 124000634, 124000788, 124004925, 124009195, 124009196, 124009217, 124009263, 124009283, 124014907, 124015399.
Starch <=> alpha-D-Glucose. Starch + H2O <=> D-Glucose + Starch (R01790, EC 3.2.1.3). Catalysed by maltase-glucoamylase: si.
Starch <=> Dextrin. Starch <=> Dextrin + Maltose (R02112, EC 3.2.1.1). Catalysed by alpha-amylase: 123991198.
Maltodextrin <=> Maltose. Maltodextrin + H2O <=> Maltose (R11262, EC 3.2.1.1). Catalysed by alpha-amylase: 123991198.
Maltose <=> D-Glucose. Maltose + H2O <=> 2 D-Glucose (R00028, EC 3.2.1.20). Catalysed by maltase-glucoamylase: si; lysosomal alpha-glucosidase: 124003753, 124025282.
S-Adenosyl-L-homocysteine <=> S-Adenosyl-L-methionine. S-Adenosyl-L-methionine + Glycine <=> S-Adenosyl-L-homocysteine + Sarcosine (R00367, EC 2.1.1.20). Catalysed by glycine N-methyltransferase: gnmt (124035938).
6-Pyruvoyltetrahydropterin <=> 6-Lactoyl-5,6,7,8-tetrahydropterin. 6-Lactoyl-5,6,7,8-tetrahydropterin + NADP+ <=> 6-Pyruvoyltetrahydropterin + NADPH + H+ (R04285, EC 1.1.1.184, 1.1.1.21). Catalysed by aldehyde reductase: 123994668; carbonyl reductase 1: 124007542, 124044125.
6-Lactoyl-5,6,7,8-tetrahydropterin <=> Tetrahydrobiopterin. Tetrahydrobiopterin + NADP+ <=> 6-Lactoyl-5,6,7,8-tetrahydropterin + NADPH + H+ (R01813, EC 1.1.1.153). Catalysed by sepiapterin reductase: 124007260.
7,8-Dihydrobiopterin <=> Sepiapterin. 7,8-Dihydrobiopterin + NADP+ <=> Sepiapterin + NADPH + H+ (R02975, EC 1.1.1.153, 1.1.1.184). Catalysed by sepiapterin reductase: 124007260; carbonyl reductase 1: 124007542, 124044125.
4a-Hydroxytetrahydrobiopterin <=> Dihydrobiopterin. 4a-Hydroxytetrahydrobiopterin <=> Dihydrobiopterin + H2O (R04734, EC 4.2.1.96). Catalysed by 4a-hydroxytetrahydrobiopterin dehydratase: 124038113.
Tetrahydrobiopterin <=> 4a-Hydroxytetrahydrobiopterin. L-Tyrosine + Tetrahydrobiopterin + Oxygen <=> 3,4-Dihydroxy-L-phenylalanine + 4a-Hydroxytetrahydrobiopterin (R07212, EC 1.14.16.2). Catalysed by tyrosine 3-monooxygenase: 124014251, th.
Tetrahydrobiopterin <=> 6-(1'-Hydroxy-2'-oxopropyl)-tetrahydropterin. Tetrahydrobiopterin + NADP+ <=> 6-(1'-Hydroxy-2'-oxopropyl)-tetrahydropterin + NADPH + H+ (R11764, EC 1.1.1.21). Catalysed by aldehyde reductase: 123994668.
6-(1'-Hydroxy-2'-oxopropyl)-tetrahydropterin <=> 6-Pyruvoyltetrahydropterin. 6-(1'-Hydroxy-2'-oxopropyl)-tetrahydropterin + NADP+ <=> 6-Pyruvoyltetrahydropterin + NADPH + H+ (R11763, EC 1.1.1.153). Catalysed by sepiapterin reductase: 124007260.
Naringenin <=> Naringenin 7-O-beta-D-glucoside. Naringenin 7-O-beta-D-glucoside + H2O <=> Naringenin + beta-D-Glucose (R13081, EC 3.2.1.21). Catalysed by beta-glucosidase: gba3.
N-Acetylneuraminate <=> N-Acetyl-D-mannosamine. N-Acetylneuraminate <=> N-Acetyl-D-mannosamine + Pyruvate (R01811, EC 4.1.3.3). Catalysed by N-acetylneuraminate lyase: npl (123997024).

The pathway described above: Metabolic pathways - Oncorhynchus gorbuscha (pink salmon)
KEGG pathway ogo01100
